Diacylglycerol O-acyltransferase (Diacylglycerol O-acyltransferase 1, DGAT1, UniProt O75907) (part 75 of 91)

Organism: Homo sapiens

Reactions catalysed:
DG(a-21:0/a-17:0/0:0) + Isoheneicosanoyl-CoA => TG(a-21:0/a-17:0/i-21:0) + Coenzyme A
DG(a-21:0/a-17:0/0:0) + Isodocosanoyl-CoA => TG(a-21:0/a-17:0/i-22:0) + Coenzyme A
DG(a-21:0/a-17:0/0:0) + Isotetracosanoyl-CoA => TG(a-21:0/a-17:0/i-24:0) + Coenzyme A
DG(a-21:0/a-21:0/0:0) + Decanoyl-CoA => TG(a-21:0/a-21:0/10:0) + Coenzyme A
DG(a-21:0/a-21:0/0:0) + Lauroyl-CoA => TG(a-21:0/a-21:0/12:0) + Coenzyme A
DG(a-21:0/a-21:0/0:0) + Tridecanoyl-CoA => TG(a-21:0/a-21:0/13:0) + Coenzyme A
DG(a-21:0/a-21:0/0:0) + Tetradecanoyl-CoA  => TG(a-21:0/a-21:0/14:0) + Coenzyme A
DG(a-21:0/a-21:0/0:0) + Pentadecanoyl-CoA => TG(a-21:0/a-21:0/15:0) + Coenzyme A
DG(a-21:0/a-21:0/0:0) + Palmityl-CoA => TG(a-21:0/a-21:0/16:0) + Coenzyme A
DG(a-21:0/a-21:0/0:0) + Heptadecanoyl-CoA => TG(a-21:0/a-21:0/17:0) + Coenzyme A
DG(a-21:0/a-21:0/0:0) + Stearoyl-CoA => TG(a-21:0/a-21:0/18:0) + Coenzyme A
DG(a-21:0/a-21:0/0:0) + Nonadecanoyl-CoA => TG(a-21:0/a-21:0/19:0) + Coenzyme A
DG(a-21:0/a-21:0/0:0) + Eicosanoyl-CoA => TG(a-21:0/a-21:0/20:0) + Coenzyme A
DG(a-21:0/a-21:0/0:0) + Heneicosanoyl-CoA => TG(a-21:0/a-21:0/21:0) + Coenzyme A
DG(a-21:0/a-21:0/0:0) + Docosanoyl-CoA => TG(a-21:0/a-21:0/22:0) + Coenzyme A
DG(a-21:0/a-21:0/0:0) + Octanoyl-CoA => TG(a-21:0/a-21:0/8:0) + Coenzyme A
DG(a-21:0/a-21:0/0:0) + Anteisotridecanoyl-CoA => TG(a-21:0/a-21:0/a-13:0) + Coenzyme A
DG(a-21:0/a-21:0/0:0) + Anteisopentadecanoyl-CoA => TG(a-21:0/a-21:0/a-15:0) + Coenzyme A
DG(a-21:0/a-21:0/0:0) + Anteisoheptadecanoyl-CoA => TG(a-21:0/a-21:0/a-17:0) + Coenzyme A
DG(a-21:0/a-21:0/0:0) + Anteisoheneicosanoyl-CoA => TG(a-21:0/a-21:0/a-21:0) + Coenzyme A
DG(a-21:0/a-21:0/0:0) + Anteisopentacosanoyl-CoA => TG(a-21:0/a-21:0/a-25:0) + Coenzyme A
DG(a-21:0/a-21:0/0:0) + Isododecanoyl-CoA => TG(a-21:0/a-21:0/i-12:0) + Coenzyme A
DG(a-21:0/a-21:0/0:0) + Isotridecanoyl-CoA => TG(a-21:0/a-21:0/i-13:0) + Coenzyme A
DG(a-21:0/a-21:0/0:0) + Isotetradecanoyl-CoA => TG(a-21:0/a-21:0/i-14:0) + Coenzyme A
DG(a-21:0/a-21:0/0:0) + Isopentadecanoyl-CoA => TG(a-21:0/a-21:0/i-15:0) + Coenzyme A
DG(a-21:0/a-21:0/0:0) + Isohexadecanoyl-CoA => TG(a-21:0/a-21:0/i-16:0) + Coenzyme A
DG(a-21:0/a-21:0/0:0) + Isoheptadecanoyl-CoA => TG(a-21:0/a-21:0/i-17:0) + Coenzyme A
DG(a-21:0/a-21:0/0:0) + Isooctadecanoyl-CoA => TG(a-21:0/a-21:0/i-18:0) + Coenzyme A
DG(a-21:0/a-21:0/0:0) + Isononadecanoyl-CoA => TG(a-21:0/a-21:0/i-19:0) + Coenzyme A
DG(a-21:0/a-21:0/0:0) + Isoeicosanoyl-CoA => TG(a-21:0/a-21:0/i-20:0) + Coenzyme A
DG(a-21:0/a-21:0/0:0) + Isoheneicosanoyl-CoA => TG(a-21:0/a-21:0/i-21:0) + Coenzyme A
DG(a-21:0/a-21:0/0:0) + Isodocosanoyl-CoA => TG(a-21:0/a-21:0/i-22:0) + Coenzyme A
DG(a-21:0/a-21:0/0:0) + Isotetracosanoyl-CoA => TG(a-21:0/a-21:0/i-24:0) + Coenzyme A
DG(a-21:0/a-25:0/0:0) + Decanoyl-CoA => TG(a-21:0/a-25:0/10:0) + Coenzyme A
DG(a-21:0/a-25:0/0:0) + Lauroyl-CoA => TG(a-21:0/a-25:0/12:0) + Coenzyme A
DG(a-21:0/a-25:0/0:0) + Tridecanoyl-CoA => TG(a-21:0/a-25:0/13:0) + Coenzyme A
DG(a-21:0/a-25:0/0:0) + Tetradecanoyl-CoA  => TG(a-21:0/a-25:0/14:0) + Coenzyme A
DG(a-21:0/a-25:0/0:0) + Pentadecanoyl-CoA => TG(a-21:0/a-25:0/15:0) + Coenzyme A
DG(a-21:0/a-25:0/0:0) + Palmityl-CoA => TG(a-21:0/a-25:0/16:0) + Coenzyme A
DG(a-21:0/a-25:0/0:0) + Heptadecanoyl-CoA => TG(a-21:0/a-25:0/17:0) + Coenzyme A
DG(a-21:0/a-25:0/0:0) + Stearoyl-CoA => TG(a-21:0/a-25:0/18:0) + Coenzyme A
DG(a-21:0/a-25:0/0:0) + Nonadecanoyl-CoA => TG(a-21:0/a-25:0/19:0) + Coenzyme A
DG(a-21:0/a-25:0/0:0) + Eicosanoyl-CoA => TG(a-21:0/a-25:0/20:0) + Coenzyme A
DG(a-21:0/a-25:0/0:0) + Heneicosanoyl-CoA => TG(a-21:0/a-25:0/21:0) + Coenzyme A
DG(a-21:0/a-25:0/0:0) + Docosanoyl-CoA => TG(a-21:0/a-25:0/22:0) + Coenzyme A
DG(a-21:0/a-25:0/0:0) + Octanoyl-CoA => TG(a-21:0/a-25:0/8:0) + Coenzyme A
DG(a-21:0/a-25:0/0:0) + Anteisotridecanoyl-CoA => TG(a-21:0/a-25:0/a-13:0) + Coenzyme A
DG(a-21:0/a-25:0/0:0) + Anteisopentadecanoyl-CoA => TG(a-21:0/a-25:0/a-15:0) + Coenzyme A
DG(a-21:0/a-25:0/0:0) + Anteisoheptadecanoyl-CoA => TG(a-21:0/a-25:0/a-17:0) + Coenzyme A
DG(a-21:0/a-25:0/0:0) + Anteisopentacosanoyl-CoA => TG(a-21:0/a-25:0/a-25:0) + Coenzyme A
DG(a-21:0/a-25:0/0:0) + Isododecanoyl-CoA => TG(a-21:0/a-25:0/i-12:0) + Coenzyme A
DG(a-21:0/a-25:0/0:0) + Isotridecanoyl-CoA => TG(a-21:0/a-25:0/i-13:0) + Coenzyme A
DG(a-21:0/a-25:0/0:0) + Isotetradecanoyl-CoA => TG(a-21:0/a-25:0/i-14:0) + Coenzyme A
DG(a-21:0/a-25:0/0:0) + Isopentadecanoyl-CoA => TG(a-21:0/a-25:0/i-15:0) + Coenzyme A
DG(a-21:0/a-25:0/0:0) + Isohexadecanoyl-CoA => TG(a-21:0/a-25:0/i-16:0) + Coenzyme A
DG(a-21:0/a-25:0/0:0) + Isoheptadecanoyl-CoA => TG(a-21:0/a-25:0/i-17:0) + Coenzyme A
DG(a-21:0/a-25:0/0:0) + Isooctadecanoyl-CoA => TG(a-21:0/a-25:0/i-18:0) + Coenzyme A
DG(a-21:0/a-25:0/0:0) + Isononadecanoyl-CoA => TG(a-21:0/a-25:0/i-19:0) + Coenzyme A
DG(a-21:0/a-25:0/0:0) + Isoeicosanoyl-CoA => TG(a-21:0/a-25:0/i-20:0) + Coenzyme A
DG(a-21:0/a-25:0/0:0) + Isoheneicosanoyl-CoA => TG(a-21:0/a-25:0/i-21:0) + Coenzyme A
DG(a-21:0/a-25:0/0:0) + Isodocosanoyl-CoA => TG(a-21:0/a-25:0/i-22:0) + Coenzyme A
DG(a-21:0/a-25:0/0:0) + Isotetracosanoyl-CoA => TG(a-21:0/a-25:0/i-24:0) + Coenzyme A
DG(a-21:0/i-12:0/0:0) + Decanoyl-CoA => TG(a-21:0/i-12:0/10:0) + Coenzyme A
DG(a-21:0/i-12:0/0:0) + Lauroyl-CoA => TG(a-21:0/i-12:0/12:0) + Coenzyme A
DG(a-21:0/i-12:0/0:0) + Tridecanoyl-CoA => TG(a-21:0/i-12:0/13:0) + Coenzyme A
DG(a-21:0/i-12:0/0:0) + Tetradecanoyl-CoA  => TG(a-21:0/i-12:0/14:0) + Coenzyme A
DG(a-21:0/i-12:0/0:0) + Pentadecanoyl-CoA => TG(a-21:0/i-12:0/15:0) + Coenzyme A
DG(a-21:0/i-12:0/0:0) + Palmityl-CoA => TG(a-21:0/i-12:0/16:0) + Coenzyme A
DG(a-21:0/i-12:0/0:0) + Heptadecanoyl-CoA => TG(a-21:0/i-12:0/17:0) + Coenzyme A
DG(a-21:0/i-12:0/0:0) + Stearoyl-CoA => TG(a-21:0/i-12:0/18:0) + Coenzyme A
DG(a-21:0/i-12:0/0:0) + Nonadecanoyl-CoA => TG(a-21:0/i-12:0/19:0) + Coenzyme A
DG(a-21:0/i-12:0/0:0) + Eicosanoyl-CoA => TG(a-21:0/i-12:0/20:0) + Coenzyme A
DG(a-21:0/i-12:0/0:0) + Heneicosanoyl-CoA => TG(a-21:0/i-12:0/21:0) + Coenzyme A
DG(a-21:0/i-12:0/0:0) + Docosanoyl-CoA => TG(a-21:0/i-12:0/22:0) + Coenzyme A
DG(a-21:0/i-12:0/0:0) + Octanoyl-CoA => TG(a-21:0/i-12:0/8:0) + Coenzyme A
DG(a-21:0/i-12:0/0:0) + Anteisotridecanoyl-CoA => TG(a-21:0/i-12:0/a-13:0) + Coenzyme A
DG(a-21:0/i-12:0/0:0) + Anteisopentadecanoyl-CoA => TG(a-21:0/i-12:0/a-15:0) + Coenzyme A
DG(a-21:0/i-12:0/0:0) + Anteisoheptadecanoyl-CoA => TG(a-21:0/i-12:0/a-17:0) + Coenzyme A
DG(a-21:0/i-12:0/0:0) + Anteisopentacosanoyl-CoA => TG(a-21:0/i-12:0/a-25:0) + Coenzyme A
DG(a-21:0/i-12:0/0:0) + Isododecanoyl-CoA => TG(a-21:0/i-12:0/i-12:0) + Coenzyme A
DG(a-21:0/i-12:0/0:0) + Isotridecanoyl-CoA => TG(a-21:0/i-12:0/i-13:0) + Coenzyme A
DG(a-21:0/i-12:0/0:0) + Isotetradecanoyl-CoA => TG(a-21:0/i-12:0/i-14:0) + Coenzyme A
DG(a-21:0/i-12:0/0:0) + Isopentadecanoyl-CoA => TG(a-21:0/i-12:0/i-15:0) + Coenzyme A
DG(a-21:0/i-12:0/0:0) + Isohexadecanoyl-CoA => TG(a-21:0/i-12:0/i-16:0) + Coenzyme A
DG(a-21:0/i-12:0/0:0) + Isoheptadecanoyl-CoA => TG(a-21:0/i-12:0/i-17:0) + Coenzyme A
DG(a-21:0/i-12:0/0:0) + Isooctadecanoyl-CoA => TG(a-21:0/i-12:0/i-18:0) + Coenzyme A
DG(a-21:0/i-12:0/0:0) + Isononadecanoyl-CoA => TG(a-21:0/i-12:0/i-19:0) + Coenzyme A
DG(a-21:0/i-12:0/0:0) + Isoeicosanoyl-CoA => TG(a-21:0/i-12:0/i-20:0) + Coenzyme A
DG(a-21:0/i-12:0/0:0) + Isoheneicosanoyl-CoA => TG(a-21:0/i-12:0/i-21:0) + Coenzyme A
DG(a-21:0/i-12:0/0:0) + Isodocosanoyl-CoA => TG(a-21:0/i-12:0/i-22:0) + Coenzyme A
DG(a-21:0/i-12:0/0:0) + Isotetracosanoyl-CoA => TG(a-21:0/i-12:0/i-24:0) + Coenzyme A
DG(a-21:0/i-13:0/0:0) + Decanoyl-CoA => TG(a-21:0/i-13:0/10:0) + Coenzyme A
DG(a-21:0/i-13:0/0:0) + Lauroyl-CoA => TG(a-21:0/i-13:0/12:0) + Coenzyme A
DG(a-21:0/i-13:0/0:0) + Tridecanoyl-CoA => TG(a-21:0/i-13:0/13:0) + Coenzyme A
DG(a-21:0/i-13:0/0:0) + Tetradecanoyl-CoA  => TG(a-21:0/i-13:0/14:0) + Coenzyme A
DG(a-21:0/i-13:0/0:0) + Pentadecanoyl-CoA => TG(a-21:0/i-13:0/15:0) + Coenzyme A
DG(a-21:0/i-13:0/0:0) + Palmityl-CoA => TG(a-21:0/i-13:0/16:0) + Coenzyme A
DG(a-21:0/i-13:0/0:0) + Heptadecanoyl-CoA => TG(a-21:0/i-13:0/17:0) + Coenzyme A
DG(a-21:0/i-13:0/0:0) + Stearoyl-CoA => TG(a-21:0/i-13:0/18:0) + Coenzyme A
DG(a-21:0/i-13:0/0:0) + Nonadecanoyl-CoA => TG(a-21:0/i-13:0/19:0) + Coenzyme A
DG(a-21:0/i-13:0/0:0) + Eicosanoyl-CoA => TG(a-21:0/i-13:0/20:0) + Coenzyme A
DG(a-21:0/i-13:0/0:0) + Heneicosanoyl-CoA => TG(a-21:0/i-13:0/21:0) + Coenzyme A
DG(a-21:0/i-13:0/0:0) + Docosanoyl-CoA => TG(a-21:0/i-13:0/22:0) + Coenzyme A
DG(a-21:0/i-13:0/0:0) + Octanoyl-CoA => TG(a-21:0/i-13:0/8:0) + Coenzyme A
DG(a-21:0/i-13:0/0:0) + Anteisotridecanoyl-CoA => TG(a-21:0/i-13:0/a-13:0) + Coenzyme A
DG(a-21:0/i-13:0/0:0) + Anteisopentadecanoyl-CoA => TG(a-21:0/i-13:0/a-15:0) + Coenzyme A
DG(a-21:0/i-13:0/0:0) + Anteisoheptadecanoyl-CoA => TG(a-21:0/i-13:0/a-17:0) + Coenzyme A
DG(a-21:0/i-13:0/0:0) + Anteisopentacosanoyl-CoA => TG(a-21:0/i-13:0/a-25:0) + Coenzyme A
DG(a-21:0/i-13:0/0:0) + Isododecanoyl-CoA => TG(a-21:0/i-13:0/i-12:0) + Coenzyme A
DG(a-21:0/i-13:0/0:0) + Isotridecanoyl-CoA => TG(a-21:0/i-13:0/i-13:0) + Coenzyme A
DG(a-21:0/i-13:0/0:0) + Isotetradecanoyl-CoA => TG(a-21:0/i-13:0/i-14:0) + Coenzyme A
DG(a-21:0/i-13:0/0:0) + Isopentadecanoyl-CoA => TG(a-21:0/i-13:0/i-15:0) + Coenzyme A
DG(a-21:0/i-13:0/0:0) + Isohexadecanoyl-CoA => TG(a-21:0/i-13:0/i-16:0) + Coenzyme A
DG(a-21:0/i-13:0/0:0) + Isoheptadecanoyl-CoA => TG(a-21:0/i-13:0/i-17:0) + Coenzyme A
DG(a-21:0/i-13:0/0:0) + Isooctadecanoyl-CoA => TG(a-21:0/i-13:0/i-18:0) + Coenzyme A
DG(a-21:0/i-13:0/0:0) + Isononadecanoyl-CoA => TG(a-21:0/i-13:0/i-19:0) + Coenzyme A
DG(a-21:0/i-13:0/0:0) + Isoeicosanoyl-CoA => TG(a-21:0/i-13:0/i-20:0) + Coenzyme A
DG(a-21:0/i-13:0/0:0) + Isoheneicosanoyl-CoA => TG(a-21:0/i-13:0/i-21:0) + Coenzyme A
DG(a-21:0/i-13:0/0:0) + Isodocosanoyl-CoA => TG(a-21:0/i-13:0/i-22:0) + Coenzyme A
DG(a-21:0/i-13:0/0:0) + Isotetracosanoyl-CoA => TG(a-21:0/i-13:0/i-24:0) + Coenzyme A
DG(a-21:0/i-14:0/0:0) + Decanoyl-CoA => TG(a-21:0/i-14:0/10:0) + Coenzyme A
DG(a-21:0/i-14:0/0:0) + Lauroyl-CoA => TG(a-21:0/i-14:0/12:0) + Coenzyme A
DG(a-21:0/i-14:0/0:0) + Tridecanoyl-CoA => TG(a-21:0/i-14:0/13:0) + Coenzyme A
DG(a-21:0/i-14:0/0:0) + Tetradecanoyl-CoA  => TG(a-21:0/i-14:0/14:0) + Coenzyme A
DG(a-21:0/i-14:0/0:0) + Pentadecanoyl-CoA => TG(a-21:0/i-14:0/15:0) + Coenzyme A
DG(a-21:0/i-14:0/0:0) + Palmityl-CoA => TG(a-21:0/i-14:0/16:0) + Coenzyme A
DG(a-21:0/i-14:0/0:0) + Heptadecanoyl-CoA => TG(a-21:0/i-14:0/17:0) + Coenzyme A
DG(a-21:0/i-14:0/0:0) + Stearoyl-CoA => TG(a-21:0/i-14:0/18:0) + Coenzyme A
DG(a-21:0/i-14:0/0:0) + Nonadecanoyl-CoA => TG(a-21:0/i-14:0/19:0) + Coenzyme A
DG(a-21:0/i-14:0/0:0) + Eicosanoyl-CoA => TG(a-21:0/i-14:0/20:0) + Coenzyme A
DG(a-21:0/i-14:0/0:0) + Heneicosanoyl-CoA => TG(a-21:0/i-14:0/21:0) + Coenzyme A
DG(a-21:0/i-14:0/0:0) + Docosanoyl-CoA => TG(a-21:0/i-14:0/22:0) + Coenzyme A
DG(a-21:0/i-14:0/0:0) + Octanoyl-CoA => TG(a-21:0/i-14:0/8:0) + Coenzyme A
DG(a-21:0/i-14:0/0:0) + Anteisotridecanoyl-CoA => TG(a-21:0/i-14:0/a-13:0) + Coenzyme A
DG(a-21:0/i-14:0/0:0) + Anteisopentadecanoyl-CoA => TG(a-21:0/i-14:0/a-15:0) + Coenzyme A
DG(a-21:0/i-14:0/0:0) + Anteisoheptadecanoyl-CoA => TG(a-21:0/i-14:0/a-17:0) + Coenzyme A
DG(a-21:0/i-14:0/0:0) + Anteisopentacosanoyl-CoA => TG(a-21:0/i-14:0/a-25:0) + Coenzyme A
DG(a-21:0/i-14:0/0:0) + Isododecanoyl-CoA => TG(a-21:0/i-14:0/i-12:0) + Coenzyme A
DG(a-21:0/i-14:0/0:0) + Isotridecanoyl-CoA => TG(a-21:0/i-14:0/i-13:0) + Coenzyme A
DG(a-21:0/i-14:0/0:0) + Isotetradecanoyl-CoA => TG(a-21:0/i-14:0/i-14:0) + Coenzyme A
DG(a-21:0/i-14:0/0:0) + Isopentadecanoyl-CoA => TG(a-21:0/i-14:0/i-15:0) + Coenzyme A
DG(a-21:0/i-14:0/0:0) + Isohexadecanoyl-CoA => TG(a-21:0/i-14:0/i-16:0) + Coenzyme A
DG(a-21:0/i-14:0/0:0) + Isoheptadecanoyl-CoA => TG(a-21:0/i-14:0/i-17:0) + Coenzyme A
DG(a-21:0/i-14:0/0:0) + Isooctadecanoyl-CoA => TG(a-21:0/i-14:0/i-18:0) + Coenzyme A
DG(a-21:0/i-14:0/0:0) + Isononadecanoyl-CoA => TG(a-21:0/i-14:0/i-19:0) + Coenzyme A
DG(a-21:0/i-14:0/0:0) + Isoeicosanoyl-CoA => TG(a-21:0/i-14:0/i-20:0) + Coenzyme A
DG(a-21:0/i-14:0/0:0) + Isoheneicosanoyl-CoA => TG(a-21:0/i-14:0/i-21:0) + Coenzyme A
DG(a-21:0/i-14:0/0:0) + Isodocosanoyl-CoA => TG(a-21:0/i-14:0/i-22:0) + Coenzyme A
DG(a-21:0/i-14:0/0:0) + Isotetracosanoyl-CoA => TG(a-21:0/i-14:0/i-24:0) + Coenzyme A
DG(a-21:0/i-15:0/0:0) + Decanoyl-CoA => TG(a-21:0/i-15:0/10:0) + Coenzyme A
DG(a-21:0/i-15:0/0:0) + Lauroyl-CoA => TG(a-21:0/i-15:0/12:0) + Coenzyme A
DG(a-21:0/i-15:0/0:0) + Tridecanoyl-CoA => TG(a-21:0/i-15:0/13:0) + Coenzyme A
DG(a-21:0/i-15:0/0:0) + Tetradecanoyl-CoA  => TG(a-21:0/i-15:0/14:0) + Coenzyme A
DG(a-21:0/i-15:0/0:0) + Pentadecanoyl-CoA => TG(a-21:0/i-15:0/15:0) + Coenzyme A
DG(a-21:0/i-15:0/0:0) + Palmityl-CoA => TG(a-21:0/i-15:0/16:0) + Coenzyme A
DG(a-21:0/i-15:0/0:0) + Heptadecanoyl-CoA => TG(a-21:0/i-15:0/17:0) + Coenzyme A
DG(a-21:0/i-15:0/0:0) + Stearoyl-CoA => TG(a-21:0/i-15:0/18:0) + Coenzyme A
DG(a-21:0/i-15:0/0:0) + Nonadecanoyl-CoA => TG(a-21:0/i-15:0/19:0) + Coenzyme A
DG(a-21:0/i-15:0/0:0) + Eicosanoyl-CoA => TG(a-21:0/i-15:0/20:0) + Coenzyme A
DG(a-21:0/i-15:0/0:0) + Heneicosanoyl-CoA => TG(a-21:0/i-15:0/21:0) + Coenzyme A
DG(a-21:0/i-15:0/0:0) + Docosanoyl-CoA => TG(a-21:0/i-15:0/22:0) + Coenzyme A
DG(a-21:0/i-15:0/0:0) + Octanoyl-CoA => TG(a-21:0/i-15:0/8:0) + Coenzyme A
DG(a-21:0/i-15:0/0:0) + Anteisotridecanoyl-CoA => TG(a-21:0/i-15:0/a-13:0) + Coenzyme A
DG(a-21:0/i-15:0/0:0) + Anteisopentadecanoyl-CoA => TG(a-21:0/i-15:0/a-15:0) + Coenzyme A
DG(a-21:0/i-15:0/0:0) + Anteisoheptadecanoyl-CoA => TG(a-21:0/i-15:0/a-17:0) + Coenzyme A
DG(a-21:0/i-15:0/0:0) + Anteisopentacosanoyl-CoA => TG(a-21:0/i-15:0/a-25:0) + Coenzyme A
DG(a-21:0/i-15:0/0:0) + Isododecanoyl-CoA => TG(a-21:0/i-15:0/i-12:0) + Coenzyme A
DG(a-21:0/i-15:0/0:0) + Isotridecanoyl-CoA => TG(a-21:0/i-15:0/i-13:0) + Coenzyme A
DG(a-21:0/i-15:0/0:0) + Isotetradecanoyl-CoA => TG(a-21:0/i-15:0/i-14:0) + Coenzyme A
DG(a-21:0/i-15:0/0:0) + Isopentadecanoyl-CoA => TG(a-21:0/i-15:0/i-15:0) + Coenzyme A
DG(a-21:0/i-15:0/0:0) + Isohexadecanoyl-CoA => TG(a-21:0/i-15:0/i-16:0) + Coenzyme A
DG(a-21:0/i-15:0/0:0) + Isoheptadecanoyl-CoA => TG(a-21:0/i-15:0/i-17:0) + Coenzyme A
DG(a-21:0/i-15:0/0:0) + Isooctadecanoyl-CoA => TG(a-21:0/i-15:0/i-18:0) + Coenzyme A
DG(a-21:0/i-15:0/0:0) + Isononadecanoyl-CoA => TG(a-21:0/i-15:0/i-19:0) + Coenzyme A
DG(a-21:0/i-15:0/0:0) + Isoeicosanoyl-CoA => TG(a-21:0/i-15:0/i-20:0) + Coenzyme A
DG(a-21:0/i-15:0/0:0) + Isoheneicosanoyl-CoA => TG(a-21:0/i-15:0/i-21:0) + Coenzyme A
DG(a-21:0/i-15:0/0:0) + Isodocosanoyl-CoA => TG(a-21:0/i-15:0/i-22:0) + Coenzyme A
DG(a-21:0/i-15:0/0:0) + Isotetracosanoyl-CoA => TG(a-21:0/i-15:0/i-24:0) + Coenzyme A
DG(a-21:0/i-16:0/0:0) + Decanoyl-CoA => TG(a-21:0/i-16:0/10:0) + Coenzyme A
DG(a-21:0/i-16:0/0:0) + Lauroyl-CoA => TG(a-21:0/i-16:0/12:0) + Coenzyme A
DG(a-21:0/i-16:0/0:0) + Tridecanoyl-CoA => TG(a-21:0/i-16:0/13:0) + Coenzyme A
DG(a-21:0/i-16:0/0:0) + Tetradecanoyl-CoA  => TG(a-21:0/i-16:0/14:0) + Coenzyme A
DG(a-21:0/i-16:0/0:0) + Pentadecanoyl-CoA => TG(a-21:0/i-16:0/15:0) + Coenzyme A
DG(a-21:0/i-16:0/0:0) + Palmityl-CoA => TG(a-21:0/i-16:0/16:0) + Coenzyme A
DG(a-21:0/i-16:0/0:0) + Heptadecanoyl-CoA => TG(a-21:0/i-16:0/17:0) + Coenzyme A
DG(a-21:0/i-16:0/0:0) + Stearoyl-CoA => TG(a-21:0/i-16:0/18:0) + Coenzyme A
DG(a-21:0/i-16:0/0:0) + Nonadecanoyl-CoA => TG(a-21:0/i-16:0/19:0) + Coenzyme A
DG(a-21:0/i-16:0/0:0) + Eicosanoyl-CoA => TG(a-21:0/i-16:0/20:0) + Coenzyme A
DG(a-21:0/i-16:0/0:0) + Heneicosanoyl-CoA => TG(a-21:0/i-16:0/21:0) + Coenzyme A
DG(a-21:0/i-16:0/0:0) + Docosanoyl-CoA => TG(a-21:0/i-16:0/22:0) + Coenzyme A
DG(a-21:0/i-16:0/0:0) + Octanoyl-CoA => TG(a-21:0/i-16:0/8:0) + Coenzyme A
DG(a-21:0/i-16:0/0:0) + Anteisotridecanoyl-CoA => TG(a-21:0/i-16:0/a-13:0) + Coenzyme A
DG(a-21:0/i-16:0/0:0) + Anteisopentadecanoyl-CoA => TG(a-21:0/i-16:0/a-15:0) + Coenzyme A
DG(a-21:0/i-16:0/0:0) + Anteisoheptadecanoyl-CoA => TG(a-21:0/i-16:0/a-17:0) + Coenzyme A
DG(a-21:0/i-16:0/0:0) + Anteisopentacosanoyl-CoA => TG(a-21:0/i-16:0/a-25:0) + Coenzyme A
DG(a-21:0/i-16:0/0:0) + Isododecanoyl-CoA => TG(a-21:0/i-16:0/i-12:0) + Coenzyme A
DG(a-21:0/i-16:0/0:0) + Isotridecanoyl-CoA => TG(a-21:0/i-16:0/i-13:0) + Coenzyme A
DG(a-21:0/i-16:0/0:0) + Isotetradecanoyl-CoA => TG(a-21:0/i-16:0/i-14:0) + Coenzyme A
DG(a-21:0/i-16:0/0:0) + Isopentadecanoyl-CoA => TG(a-21:0/i-16:0/i-15:0) + Coenzyme A
DG(a-21:0/i-16:0/0:0) + Isohexadecanoyl-CoA => TG(a-21:0/i-16:0/i-16:0) + Coenzyme A
DG(a-21:0/i-16:0/0:0) + Isoheptadecanoyl-CoA => TG(a-21:0/i-16:0/i-17:0) + Coenzyme A
DG(a-21:0/i-16:0/0:0) + Isooctadecanoyl-CoA => TG(a-21:0/i-16:0/i-18:0) + Coenzyme A
DG(a-21:0/i-16:0/0:0) + Isononadecanoyl-CoA => TG(a-21:0/i-16:0/i-19:0) + Coenzyme A
DG(a-21:0/i-16:0/0:0) + Isoeicosanoyl-CoA => TG(a-21:0/i-16:0/i-20:0) + Coenzyme A
DG(a-21:0/i-16:0/0:0) + Isoheneicosanoyl-CoA => TG(a-21:0/i-16:0/i-21:0) + Coenzyme A
DG(a-21:0/i-16:0/0:0) + Isodocosanoyl-CoA => TG(a-21:0/i-16:0/i-22:0) + Coenzyme A
DG(a-21:0/i-16:0/0:0) + Isotetracosanoyl-CoA => TG(a-21:0/i-16:0/i-24:0) + Coenzyme A
DG(a-21:0/i-17:0/0:0) + Decanoyl-CoA => TG(a-21:0/i-17:0/10:0) + Coenzyme A
DG(a-21:0/i-17:0/0:0) + Lauroyl-CoA => TG(a-21:0/i-17:0/12:0) + Coenzyme A
DG(a-21:0/i-17:0/0:0) + Tridecanoyl-CoA => TG(a-21:0/i-17:0/13:0) + Coenzyme A
DG(a-21:0/i-17:0/0:0) + Tetradecanoyl-CoA  => TG(a-21:0/i-17:0/14:0) + Coenzyme A
DG(a-21:0/i-17:0/0:0) + Pentadecanoyl-CoA => TG(a-21:0/i-17:0/15:0) + Coenzyme A
DG(a-21:0/i-17:0/0:0) + Palmityl-CoA => TG(a-21:0/i-17:0/16:0) + Coenzyme A
DG(a-21:0/i-17:0/0:0) + Heptadecanoyl-CoA => TG(a-21:0/i-17:0/17:0) + Coenzyme A
DG(a-21:0/i-17:0/0:0) + Stearoyl-CoA => TG(a-21:0/i-17:0/18:0) + Coenzyme A
DG(a-21:0/i-17:0/0:0) + Nonadecanoyl-CoA => TG(a-21:0/i-17:0/19:0) + Coenzyme A
DG(a-21:0/i-17:0/0:0) + Eicosanoyl-CoA => TG(a-21:0/i-17:0/20:0) + Coenzyme A
DG(a-21:0/i-17:0/0:0) + Heneicosanoyl-CoA => TG(a-21:0/i-17:0/21:0) + Coenzyme A
DG(a-21:0/i-17:0/0:0) + Docosanoyl-CoA => TG(a-21:0/i-17:0/22:0) + Coenzyme A
DG(a-21:0/i-17:0/0:0) + Octanoyl-CoA => TG(a-21:0/i-17:0/8:0) + Coenzyme A
DG(a-21:0/i-17:0/0:0) + Anteisotridecanoyl-CoA => TG(a-21:0/i-17:0/a-13:0) + Coenzyme A
DG(a-21:0/i-17:0/0:0) + Anteisopentadecanoyl-CoA => TG(a-21:0/i-17:0/a-15:0) + Coenzyme A
DG(a-21:0/i-17:0/0:0) + Anteisoheptadecanoyl-CoA => TG(a-21:0/i-17:0/a-17:0) + Coenzyme A
DG(a-21:0/i-17:0/0:0) + Anteisopentacosanoyl-CoA => TG(a-21:0/i-17:0/a-25:0) + Coenzyme A
DG(a-21:0/i-17:0/0:0) + Isododecanoyl-CoA => TG(a-21:0/i-17:0/i-12:0) + Coenzyme A
DG(a-21:0/i-17:0/0:0) + Isotridecanoyl-CoA => TG(a-21:0/i-17:0/i-13:0) + Coenzyme A
DG(a-21:0/i-17:0/0:0) + Isotetradecanoyl-CoA => TG(a-21:0/i-17:0/i-14:0) + Coenzyme A
DG(a-21:0/i-17:0/0:0) + Isopentadecanoyl-CoA => TG(a-21:0/i-17:0/i-15:0) + Coenzyme A
DG(a-21:0/i-17:0/0:0) + Isohexadecanoyl-CoA => TG(a-21:0/i-17:0/i-16:0) + Coenzyme A
DG(a-21:0/i-17:0/0:0) + Isoheptadecanoyl-CoA => TG(a-21:0/i-17:0/i-17:0) + Coenzyme A
DG(a-21:0/i-17:0/0:0) + Isooctadecanoyl-CoA => TG(a-21:0/i-17:0/i-18:0) + Coenzyme A
DG(a-21:0/i-17:0/0:0) + Isononadecanoyl-CoA => TG(a-21:0/i-17:0/i-19:0) + Coenzyme A
DG(a-21:0/i-17:0/0:0) + Isoeicosanoyl-CoA => TG(a-21:0/i-17:0/i-20:0) + Coenzyme A
DG(a-21:0/i-17:0/0:0) + Isoheneicosanoyl-CoA => TG(a-21:0/i-17:0/i-21:0) + Coenzyme A
DG(a-21:0/i-17:0/0:0) + Isodocosanoyl-CoA => TG(a-21:0/i-17:0/i-22:0) + Coenzyme A
DG(a-21:0/i-17:0/0:0) + Isotetracosanoyl-CoA => TG(a-21:0/i-17:0/i-24:0) + Coenzyme A
DG(a-21:0/i-18:0/0:0) + Decanoyl-CoA => TG(a-21:0/i-18:0/10:0) + Coenzyme A
DG(a-21:0/i-18:0/0:0) + Lauroyl-CoA => TG(a-21:0/i-18:0/12:0) + Coenzyme A
DG(a-21:0/i-18:0/0:0) + Tridecanoyl-CoA => TG(a-21:0/i-18:0/13:0) + Coenzyme A
DG(a-21:0/i-18:0/0:0) + Tetradecanoyl-CoA  => TG(a-21:0/i-18:0/14:0) + Coenzyme A
DG(a-21:0/i-18:0/0:0) + Pentadecanoyl-CoA => TG(a-21:0/i-18:0/15:0) + Coenzyme A
DG(a-21:0/i-18:0/0:0) + Palmityl-CoA => TG(a-21:0/i-18:0/16:0) + Coenzyme A
DG(a-21:0/i-18:0/0:0) + Heptadecanoyl-CoA => TG(a-21:0/i-18:0/17:0) + Coenzyme A
DG(a-21:0/i-18:0/0:0) + Stearoyl-CoA => TG(a-21:0/i-18:0/18:0) + Coenzyme A
DG(a-21:0/i-18:0/0:0) + Nonadecanoyl-CoA => TG(a-21:0/i-18:0/19:0) + Coenzyme A
DG(a-21:0/i-18:0/0:0) + Eicosanoyl-CoA => TG(a-21:0/i-18:0/20:0) + Coenzyme A
DG(a-21:0/i-18:0/0:0) + Heneicosanoyl-CoA => TG(a-21:0/i-18:0/21:0) + Coenzyme A
DG(a-21:0/i-18:0/0:0) + Docosanoyl-CoA => TG(a-21:0/i-18:0/22:0) + Coenzyme A
DG(a-21:0/i-18:0/0:0) + Octanoyl-CoA => TG(a-21:0/i-18:0/8:0) + Coenzyme A
DG(a-21:0/i-18:0/0:0) + Anteisotridecanoyl-CoA => TG(a-21:0/i-18:0/a-13:0) + Coenzyme A
DG(a-21:0/i-18:0/0:0) + Anteisopentadecanoyl-CoA => TG(a-21:0/i-18:0/a-15:0) + Coenzyme A
DG(a-21:0/i-18:0/0:0) + Anteisoheptadecanoyl-CoA => TG(a-21:0/i-18:0/a-17:0) + Coenzyme A
DG(a-21:0/i-18:0/0:0) + Anteisopentacosanoyl-CoA => TG(a-21:0/i-18:0/a-25:0) + Coenzyme A
DG(a-21:0/i-18:0/0:0) + Isododecanoyl-CoA => TG(a-21:0/i-18:0/i-12:0) + Coenzyme A
DG(a-21:0/i-18:0/0:0) + Isotridecanoyl-CoA => TG(a-21:0/i-18:0/i-13:0) + Coenzyme A
DG(a-21:0/i-18:0/0:0) + Isotetradecanoyl-CoA => TG(a-21:0/i-18:0/i-14:0) + Coenzyme A
DG(a-21:0/i-18:0/0:0) + Isopentadecanoyl-CoA => TG(a-21:0/i-18:0/i-15:0) + Coenzyme A
DG(a-21:0/i-18:0/0:0) + Isohexadecanoyl-CoA => TG(a-21:0/i-18:0/i-16:0) + Coenzyme A
DG(a-21:0/i-18:0/0:0) + Isoheptadecanoyl-CoA => TG(a-21:0/i-18:0/i-17:0) + Coenzyme A
DG(a-21:0/i-18:0/0:0) + Isooctadecanoyl-CoA => TG(a-21:0/i-18:0/i-18:0) + Coenzyme A
DG(a-21:0/i-18:0/0:0) + Isononadecanoyl-CoA => TG(a-21:0/i-18:0/i-19:0) + Coenzyme A
DG(a-21:0/i-18:0/0:0) + Isoeicosanoyl-CoA => TG(a-21:0/i-18:0/i-20:0) + Coenzyme A
DG(a-21:0/i-18:0/0:0) + Isoheneicosanoyl-CoA => TG(a-21:0/i-18:0/i-21:0) + Coenzyme A
DG(a-21:0/i-18:0/0:0) + Isodocosanoyl-CoA => TG(a-21:0/i-18:0/i-22:0) + Coenzyme A
DG(a-21:0/i-18:0/0:0) + Isotetracosanoyl-CoA => TG(a-21:0/i-18:0/i-24:0) + Coenzyme A
DG(a-21:0/i-19:0/0:0) + Decanoyl-CoA => TG(a-21:0/i-19:0/10:0) + Coenzyme A
DG(a-21:0/i-19:0/0:0) + Lauroyl-CoA => TG(a-21:0/i-19:0/12:0) + Coenzyme A
DG(a-21:0/i-19:0/0:0) + Tridecanoyl-CoA => TG(a-21:0/i-19:0/13:0) + Coenzyme A
DG(a-21:0/i-19:0/0:0) + Tetradecanoyl-CoA  => TG(a-21:0/i-19:0/14:0) + Coenzyme A
DG(a-21:0/i-19:0/0:0) + Pentadecanoyl-CoA => TG(a-21:0/i-19:0/15:0) + Coenzyme A
DG(a-21:0/i-19:0/0:0) + Palmityl-CoA => TG(a-21:0/i-19:0/16:0) + Coenzyme A
DG(a-21:0/i-19:0/0:0) + Heptadecanoyl-CoA => TG(a-21:0/i-19:0/17:0) + Coenzyme A
DG(a-21:0/i-19:0/0:0) + Stearoyl-CoA => TG(a-21:0/i-19:0/18:0) + Coenzyme A
DG(a-21:0/i-19:0/0:0) + Nonadecanoyl-CoA => TG(a-21:0/i-19:0/19:0) + Coenzyme A
DG(a-21:0/i-19:0/0:0) + Eicosanoyl-CoA => TG(a-21:0/i-19:0/20:0) + Coenzyme A
DG(a-21:0/i-19:0/0:0) + Heneicosanoyl-CoA => TG(a-21:0/i-19:0/21:0) + Coenzyme A
DG(a-21:0/i-19:0/0:0) + Docosanoyl-CoA => TG(a-21:0/i-19:0/22:0) + Coenzyme A
DG(a-21:0/i-19:0/0:0) + Octanoyl-CoA => TG(a-21:0/i-19:0/8:0) + Coenzyme A
DG(a-21:0/i-19:0/0:0) + Anteisotridecanoyl-CoA => TG(a-21:0/i-19:0/a-13:0) + Coenzyme A
DG(a-21:0/i-19:0/0:0) + Anteisopentadecanoyl-CoA => TG(a-21:0/i-19:0/a-15:0) + Coenzyme A
DG(a-21:0/i-19:0/0:0) + Anteisoheptadecanoyl-CoA => TG(a-21:0/i-19:0/a-17:0) + Coenzyme A
DG(a-21:0/i-19:0/0:0) + Anteisopentacosanoyl-CoA => TG(a-21:0/i-19:0/a-25:0) + Coenzyme A
DG(a-21:0/i-19:0/0:0) + Isododecanoyl-CoA => TG(a-21:0/i-19:0/i-12:0) + Coenzyme A
DG(a-21:0/i-19:0/0:0) + Isotridecanoyl-CoA => TG(a-21:0/i-19:0/i-13:0) + Coenzyme A
DG(a-21:0/i-19:0/0:0) + Isotetradecanoyl-CoA => TG(a-21:0/i-19:0/i-14:0) + Coenzyme A
DG(a-21:0/i-19:0/0:0) + Isopentadecanoyl-CoA => TG(a-21:0/i-19:0/i-15:0) + Coenzyme A
DG(a-21:0/i-19:0/0:0) + Isohexadecanoyl-CoA => TG(a-21:0/i-19:0/i-16:0) + Coenzyme A
DG(a-21:0/i-19:0/0:0) + Isoheptadecanoyl-CoA => TG(a-21:0/i-19:0/i-17:0) + Coenzyme A
DG(a-21:0/i-19:0/0:0) + Isooctadecanoyl-CoA => TG(a-21:0/i-19:0/i-18:0) + Coenzyme A
DG(a-21:0/i-19:0/0:0) + Isononadecanoyl-CoA => TG(a-21:0/i-19:0/i-19:0) + Coenzyme A
DG(a-21:0/i-19:0/0:0) + Isoeicosanoyl-CoA => TG(a-21:0/i-19:0/i-20:0) + Coenzyme A
DG(a-21:0/i-19:0/0:0) + Isoheneicosanoyl-CoA => TG(a-21:0/i-19:0/i-21:0) + Coenzyme A